One subsystem of Path2Models BMID000000141955, a genome-scale metabolic model of Helicobacter hepaticus (strain ATCC 51449 / 3B1): 13 reactions and 17 genes.
The model assigns no subsystems; reactions are grouped by the KEGG pathway of their KEGG reaction, so a group may be only a fragment of its pathway. Arrows are two-way because the pipeline did not curate directions.

reaction | equation | compartment | EC | gene rule | PMID
D-fructose-1,6-bisphosphate D-glyceraldehyde-3-phosphate-lyase (glycerone-phosphate-forming) | D-fructofuranose 1,6-bisphosphate(4-) ⇌ D-glyceraldehyde 3-phosphate + glycerone phosphate | intracellular | 4.1.2.13 | HH0106 or MetaCyc_GHUA_109_MONOMER | -
Sedoheptulose-7-phosphate:D-glyceraldehyde-3-phosphate glycolaldehyde transferase | sedoheptulose 7-phosphate(2-) + D-glyceraldehyde 3-phosphate ⇌ D-xylulose 5-phosphate(2-) + D-ribose 5-phosphate | intracellular | 2.2.1.1 | HH0026 or MetaCyc_GHUA_26_MONOMER | -
ATP:D-ribose-5-phosphate diphosphotransferase | H(+) + AMP + 5-phosphoribosyl diphosphate ⇌ ATP + D-ribose 5-phosphate | intracellular | 2.7.6.1 | HH1536 or MetaCyc_GHUA_1575_MONOMER | -
D-ribose-5-phosphate aldose-ketose-isomerase | D-ribulose 5-phosphate(2-) ⇌ D-ribose 5-phosphate | intracellular | 5.3.1.20, 5.3.1.6 | HH1368 or MetaCyc_GHUA_1405_MONOMER | -
D-Ribose 1,5-phosphomutase | alpha-D-ribose 1-phosphate(2-) ⇌ D-ribose 5-phosphate | intracellular | 5.4.2.2, 5.4.2.7 | HH0613 | -
D-Ribulose-5-phosphate 3-epimerase | D-xylulose 5-phosphate(2-) ⇌ D-ribulose 5-phosphate(2-) | intracellular | 5.1.3.1 | HH1346 or MetaCyc_GHUA_1383_MONOMER | -
D-Fructose 6-phosphate:D-glyceraldehyde-3-phosphate glycolaldehyde transferase | D-xylulose 5-phosphate(2-) + D-erythrose 4-phosphate(2-) ⇌ D-glyceraldehyde 3-phosphate + beta-D-fructofuranose 6-phosphate(2-) | intracellular | 2.2.1.1 | HH0026 or MetaCyc_GHUA_26_MONOMER | -
sedoheptulose-7-phosphate:D-glyceraldehyde-3-phosphate glyceronetransferase | D-erythrose 4-phosphate(2-) + beta-D-fructofuranose 6-phosphate(2-) ⇌ sedoheptulose 7-phosphate(2-) + D-glyceraldehyde 3-phosphate | intracellular | 2.2.1.2 | HH1140 or MetaCyc_GHUA_1175_MONOMER | -
D-Fructose-1,6-bisphosphate 1-phosphohydrolase | H2O + D-fructofuranose 1,6-bisphosphate(4-) ⇌ beta-D-fructofuranose 6-phosphate(2-) + phosphate | intracellular | 3.1.3.11 | HH1344 or MetaCyc_GHUA_1381_MONOMER | -
alpha-D-Glucose 6-phosphate ketol-isomerase | beta-D-fructofuranose 6-phosphate(2-) ⇌ alpha-D-glucose 6-phosphate(2-) | intracellular | 5.3.1.9 | HH0491 or MetaCyc_GHUA_508_MONOMER | -
alpha-D-Glucose 6-phosphate ketol-isomerase | alpha-D-glucose 6-phosphate(2-) ⇌ beta-D-glucose 6-phosphate(2-) | intracellular | 5.1.3.15, 5.3.1.9 | HH0491 | -
ATP:D-fructose-6-phosphate 1-phosphotransferase | H(+) + D-fructofuranose 1,6-bisphosphate(4-) + ADP ⇌ ATP + beta-D-fructofuranose 6-phosphate(2-) | intracellular | 2.7.1.11 | HH1344 | -
ADP:D-fructose-6-phosphate 1-phosphotransferase | H(+) + AMP + D-fructofuranose 1,6-bisphosphate(4-) ⇌ ADP + beta-D-fructofuranose 6-phosphate(2-) | intracellular | 2.7.1.146 | HH1344 | -

Subsystem: Pentose phosphate pathway